One subsystem of target_model_Cluster06_t1pks (kaist-sbml/gem), a genome-scale metabolic model of an organism or community that the file does not name: 13 reactions and 18 genes.

reaction | equation | compartment | EC | gene rule | PMID
phosphoribosylpyrophosphate synthetase | alpha-D-Ribose 5-phosphate + ATP ⇌ AMP + H+ + 5-Phospho-alpha-D-ribose 1-diphosphate | cytoplasm | 2.7.6.1 | SAP1_RS38355 or SAP1_RS18470 | -
ATP phosphoribosyltransferase | ATP + 5-Phospho-alpha-D-ribose 1-diphosphate → Diphosphate + 1-(5-Phosphoribosyl)-ATP | cytoplasm | 2.4.2.17 | SAP1_RS35585 | -
phosphoribosyl-ATP pyrophosphatase | H2O + 1-(5-Phosphoribosyl)-ATP → H+ + 1-(5-Phosphoribosyl)-AMP + Diphosphate | cytoplasm | 3.6.1.31 | SAP1_RS35580 | -
phosphoribosyl-AMP cyclohydrolase | H2O + 1-(5-Phosphoribosyl)-AMP → 1-(5-Phosphoribosyl)-5-[(5-phosphoribosylamino)methylideneamino]imidazole-4-carboxamide | cytoplasm | 3.5.4.19 | SAP1_RS31855 | -
1-(5-phosphoribosyl)-5-[(5-phosphoribosylamino)methylideneamino)imidazole-4-carboxamide isomerase (irreversible) | 1-(5-Phosphoribosyl)-5-[(5-phosphoribosylamino)methylideneamino]imidazole-4-carboxamide → 5-[(5-phospho-1-deoxyribulos-1-ylamino)methylideneamino]-1-(5-phosphoribosyl)imidazole-4-carboxamide | cytoplasm | - | SAP1_RS31795 | -
Imidazole-glycerol-3-phosphate synthase | 5-[(5-phospho-1-deoxyribulos-1-ylamino)methylideneamino]-1-(5-phosphoribosyl)imidazole-4-carboxamide + L-Glutamine → 5-Amino-1-(5-Phospho-D-ribosyl)imidazole-4-carboxamide + H+ + L-Glutamate + D-erythro-1-(Imidazol-4-yl)glycerol 3-phosphate | cytoplasm | 2.4.2.-, 4.1.3.-, 4.3.2. | SAP1_RS31805 and SAP1_RS31790 | -
imidazoleglycerol-phosphate dehydratase | D-erythro-1-(Imidazol-4-yl)glycerol 3-phosphate → 3-(Imidazol-4-yl)-2-oxopropyl phosphate + H2O | cytoplasm | 4.2.1.19 | SAP1_RS31780 | -
histidinol-phosphate transaminase | 3-(Imidazol-4-yl)-2-oxopropyl phosphate + L-Glutamate → L-Histidinol phosphate + 2-Oxoglutarate | cytoplasm | 2.6.1.9 | SAP1_RS33020 or SAP1_RS07370 or SAP1_RS22110 or SAP1_RS31775 | -
histidinol-phosphatase | H2O + L-Histidinol phosphate → L-Histidinol + Phosphate | cytoplasm | 3.1.3.15 | SAP1_RS15885 | -
histidinol dehydrogenase | H2O + L-Histidinol + 2 NAD+ → L-Histidine + 3 H+ + 2 NADH | cytoplasm | 1.1.1.23 | SAP1_RS31770 | -
histidase | L-Histidine → Ammonium + Urocanate | cytoplasm | - | SAP1_RS17275 | -
urocanase | H2O + Urocanate → 4-Imidazolone-5-propanoate | cytoplasm | 4.2.1.49 | SAP1_RS18130 | -
imidazolonepropionase | H2O + 4-Imidazolone-5-propanoate → N-Formimidoyl-L-glutamate + H+ | cytoplasm | 3.5.2, 3.5.2.7 | SAP1_RS18115 | -

Subsystem: Histidine Metabolism